A KEGG organism pathway
Organism: Xenorhabdus bovienii CS03 (Prokaryotes > Bacteria > Enterobacteria > Xenorhabdus)
Genes are placed on KEGG's reference pathway by orthology. The organism may not use every step.

Reaction sequence 1:
Step 1: Acetyl-[acyl-carrier protein] + Malonyl-[acyl-carrier protein] => Acetoacetyl-[acp]. Acetyl-[acyl-carrier protein] + Malonyl-[acyl-carrier protein] <=> Acetoacetyl-[acp] + CO2 + Acyl-carrier protein (R04355, EC 2.3.1.179, 2.3.1.41). Catalysed by 3-oxoacyl-[acyl-carrier-protein] synthase I: XBW1_0619, fabB (XBW1_3180); 3-oxoacyl-[acyl-carrier-protein] synthase II: XBW1_0616, fabF (XBW1_2487), XBW1_3737, XBW1_3971, XBW1_4764.
Step 2: Acetoacetyl-[acp] => (3R)-3-Hydroxybutanoyl-[acyl-carrier protein]. (3R)-3-Hydroxybutanoyl-[acyl-carrier protein] + NADP+ <=> Acetoacetyl-[acp] + NADPH + H+ (R04533, EC 1.1.1.100). Catalysed by 3-oxoacyl-[acyl-carrier protein] reductase: fabG (XBW1_0617), XBW1_1580, fabG (XBW1_2489), fabG (XBW1_3130), yjgI (XBW1_4247), fabG (XBW1_4761).
Step 3: (3R)-3-Hydroxybutanoyl-[acyl-carrier protein] => But-2-enoyl-[acyl-carrier protein]. (3R)-3-Hydroxybutanoyl-[acyl-carrier protein] <=> But-2-enoyl-[acyl-carrier protein] + H2O (R04428, EC 4.2.1.59). Catalysed by 3-hydroxyacyl-[acyl-carrier protein] dehydratase / trans-2-decenoyl-[acyl-carrier protein] isomerase: fabA (XBW1_3269); 3-hydroxyacyl-[acyl-carrier-protein] dehydratase: XBW1_3967, XBW1_3968, fabZ (XBW1_4161).
Step 4: But-2-enoyl-[acyl-carrier protein] => Butyryl-[acp]. Butyryl-[acp] + NAD+ <=> But-2-enoyl-[acyl-carrier protein] + NADH + H+ (R04429, EC 1.3.1.9). Catalysed by enoyl-[acyl-carrier protein] reductase I: fabI (XBW1_2965). Alternatively: Butyryl-[acp] + NADP+ <=> But-2-enoyl-[acyl-carrier protein] + NADPH + H+ (R04430, EC 1.3.1.10). Catalysed by enoyl-[acyl-carrier protein] reductase I: fabI.
Step 5: Butyryl-[acp] + Malonyl-[acyl-carrier protein] => 3-Oxohexanoyl-[acp]. Butyryl-[acp] + Malonyl-[acyl-carrier protein] <=> 3-Oxohexanoyl-[acp] + CO2 + Acyl-carrier protein (R04952, EC 2.3.1.179, 2.3.1.41). Catalysed by 3-oxoacyl-[acyl-carrier-protein] synthase I: XBW1_0619, fabB; 3-oxoacyl-[acyl-carrier-protein] synthase II: XBW1_0616, fabF, XBW1_3737, XBW1_3971, XBW1_4764.
Step 6: 3-Oxohexanoyl-[acp] => (3R)-3-Hydroxyhexanoyl-[acyl-carrier protein]. (3R)-3-Hydroxyhexanoyl-[acyl-carrier protein] + NADP+ <=> 3-Oxohexanoyl-[acp] + NADPH + H+ (R04953, EC 1.1.1.100). Catalysed by 3-oxoacyl-[acyl-carrier protein] reductase: fabG, XBW1_1580, yjgI.
Step 7: (3R)-3-Hydroxyhexanoyl-[acyl-carrier protein] => trans-Hex-2-enoyl-[acp]. (3R)-3-Hydroxyhexanoyl-[acyl-carrier protein] <=> trans-Hex-2-enoyl-[acp] + H2O (R04954, EC 4.2.1.59). Catalysed by 3-hydroxyacyl-[acyl-carrier protein] dehydratase / trans-2-decenoyl-[acyl-carrier protein] isomerase: fabA; 3-hydroxyacyl-[acyl-carrier-protein] dehydratase: XBW1_3967, XBW1_3968, fabZ.
Step 8: trans-Hex-2-enoyl-[acp] => Hexanoyl-[acp]. Hexanoyl-[acp] + NAD+ <=> trans-Hex-2-enoyl-[acp] + NADH + H+ (R04955, EC 1.3.1.9). Catalysed by enoyl-[acyl-carrier protein] reductase I: fabI. Alternatively: Hexanoyl-[acp] + NADP+ <=> trans-Hex-2-enoyl-[acp] + NADPH + H+ (R04956, EC 1.3.1.10). Catalysed by enoyl-[acyl-carrier protein] reductase I: fabI.
Step 9: Hexanoyl-[acp] + Malonyl-[acyl-carrier protein] => 3-Oxooctanoyl-[acp]. Hexanoyl-[acp] + Malonyl-[acyl-carrier protein] <=> 3-Oxooctanoyl-[acp] + CO2 + Acyl-carrier protein (R04957, EC 2.3.1.179, 2.3.1.41). Catalysed by 3-oxoacyl-[acyl-carrier-protein] synthase I: XBW1_0619, fabB; 3-oxoacyl-[acyl-carrier-protein] synthase II: XBW1_0616, fabF, XBW1_3737, XBW1_3971, XBW1_4764.
Step 10: 3-Oxooctanoyl-[acp] => (3R)-3-Hydroxyoctanoyl-[acyl-carrier protein]. (3R)-3-Hydroxyoctanoyl-[acyl-carrier protein] + NADP+ <=> 3-Oxooctanoyl-[acp] + NADPH + H+ (R04536, EC 1.1.1.100). Catalysed by 3-oxoacyl-[acyl-carrier protein] reductase: fabG, XBW1_1580, yjgI.
Step 11: (3R)-3-Hydroxyoctanoyl-[acyl-carrier protein] => trans-Oct-2-enoyl-[acp]. (3R)-3-Hydroxyoctanoyl-[acyl-carrier protein] <=> trans-Oct-2-enoyl-[acp] + H2O (R04537, EC 4.2.1.59). Catalysed by 3-hydroxyacyl-[acyl-carrier protein] dehydratase / trans-2-decenoyl-[acyl-carrier protein] isomerase: fabA; 3-hydroxyacyl-[acyl-carrier-protein] dehydratase: XBW1_3967, XBW1_3968, fabZ.
Step 12: trans-Oct-2-enoyl-[acp] => Octanoyl-[acp]. Octanoyl-[acp] + NAD+ <=> trans-Oct-2-enoyl-[acp] + NADH + H+ (R04958, EC 1.3.1.9). Catalysed by enoyl-[acyl-carrier protein] reductase I: fabI. Alternatively: Octanoyl-[acp] + NADP+ <=> trans-Oct-2-enoyl-[acp] + NADPH + H+ (R04959, EC 1.3.1.10). Catalysed by enoyl-[acyl-carrier protein] reductase I: fabI.
Step 13: Octanoyl-[acp] + Malonyl-[acyl-carrier protein] => 3-Oxodecanoyl-[acp]. Octanoyl-[acp] + Malonyl-[acyl-carrier protein] <=> 3-Oxodecanoyl-[acp] + CO2 + Acyl-carrier protein (R04960, EC 2.3.1.179, 2.3.1.41). Catalysed by 3-oxoacyl-[acyl-carrier-protein] synthase I: XBW1_0619, fabB; 3-oxoacyl-[acyl-carrier-protein] synthase II: XBW1_0616, fabF, XBW1_3737, XBW1_3971, XBW1_4764.
Step 14: 3-Oxodecanoyl-[acp] => (3R)-3-Hydroxydecanoyl-[acyl-carrier protein]. (3R)-3-Hydroxydecanoyl-[acyl-carrier protein] + NADP+ <=> 3-Oxodecanoyl-[acp] + NADPH (R04534, EC 1.1.1.100). Catalysed by 3-oxoacyl-[acyl-carrier protein] reductase: fabG, XBW1_1580, yjgI.
Step 15: (3R)-3-Hydroxydecanoyl-[acyl-carrier protein] => trans-Dec-2-enoyl-[acp]. (3R)-3-Hydroxydecanoyl-[acyl-carrier protein] <=> trans-Dec-2-enoyl-[acp] + H2O (R04535, EC 4.2.1.59). Catalysed by 3-hydroxyacyl-[acyl-carrier protein] dehydratase / trans-2-decenoyl-[acyl-carrier protein] isomerase: fabA; 3-hydroxyacyl-[acyl-carrier-protein] dehydratase: XBW1_3967, XBW1_3968, fabZ.
Step 16: trans-Dec-2-enoyl-[acp] => Decanoyl-[acp]. Decanoyl-[acp] + NAD+ <=> trans-Dec-2-enoyl-[acp] + NADH + H+ (R04961, EC 1.3.1.9). Catalysed by enoyl-[acyl-carrier protein] reductase I: fabI. Alternatively: Decanoyl-[acp] + NADP+ <=> trans-Dec-2-enoyl-[acp] + NADPH + H+ (R04962, EC 1.3.1.10). Catalysed by enoyl-[acyl-carrier protein] reductase I: fabI.
Step 17: Decanoyl-[acp] + Malonyl-[acyl-carrier protein] => 3-Oxododecanoyl-[acp]. Decanoyl-[acp] + Malonyl-[acyl-carrier protein] <=> 3-Oxododecanoyl-[acp] + CO2 + Acyl-carrier protein (R04963, EC 2.3.1.179, 2.3.1.41). Catalysed by 3-oxoacyl-[acyl-carrier-protein] synthase I: XBW1_0619, fabB; 3-oxoacyl-[acyl-carrier-protein] synthase II: XBW1_0616, fabF, XBW1_3737, XBW1_3971, XBW1_4764.
Step 18: 3-Oxododecanoyl-[acp] => (3R)-3-Hydroxydodecanoyl-[acyl-carrier protein]. (3R)-3-Hydroxydodecanoyl-[acyl-carrier protein] + NADP+ <=> 3-Oxododecanoyl-[acp] + NADPH + H+ (R04964, EC 1.1.1.100). Catalysed by 3-oxoacyl-[acyl-carrier protein] reductase: fabG, XBW1_1580, yjgI.
Step 19: (3R)-3-Hydroxydodecanoyl-[acyl-carrier protein] => trans-Dodec-2-enoyl-[acp]. (3R)-3-Hydroxydodecanoyl-[acyl-carrier protein] <=> trans-Dodec-2-enoyl-[acp] + H2O (R04965, EC 4.2.1.59). Catalysed by 3-hydroxyacyl-[acyl-carrier protein] dehydratase / trans-2-decenoyl-[acyl-carrier protein] isomerase: fabA; 3-hydroxyacyl-[acyl-carrier-protein] dehydratase: XBW1_3967, XBW1_3968, fabZ.
Step 20: trans-Dodec-2-enoyl-[acp] => Dodecanoyl-[acyl-carrier protein]. Dodecanoyl-[acyl-carrier protein] + NAD+ <=> trans-Dodec-2-enoyl-[acp] + NADH + H+ (R04724, EC 1.3.1.9). Catalysed by enoyl-[acyl-carrier protein] reductase I: fabI. Alternatively: Dodecanoyl-[acyl-carrier protein] + NADP+ <=> trans-Dodec-2-enoyl-[acp] + NADPH + H+ (R04725, EC 1.3.1.10). Catalysed by enoyl-[acyl-carrier protein] reductase I: fabI.
Step 21: Dodecanoyl-[acyl-carrier protein] + Malonyl-[acyl-carrier protein] => 3-Oxotetradecanoyl-[acp]. Dodecanoyl-[acyl-carrier protein] + Malonyl-[acyl-carrier protein] <=> 3-Oxotetradecanoyl-[acp] + CO2 + Acyl-carrier protein (R04726, EC 2.3.1.179, 2.3.1.41). Catalysed by 3-oxoacyl-[acyl-carrier-protein] synthase I: XBW1_0619, fabB; 3-oxoacyl-[acyl-carrier-protein] synthase II: XBW1_0616, fabF, XBW1_3737, XBW1_3971, XBW1_4764.
Step 22: 3-Oxotetradecanoyl-[acp] => (3R)-3-Hydroxytetradecanoyl-[acyl-carrier protein]. (3R)-3-Hydroxytetradecanoyl-[acyl-carrier protein] + NADP+ <=> 3-Oxotetradecanoyl-[acp] + NADPH + H+ (R04566, EC 1.1.1.100). Catalysed by 3-oxoacyl-[acyl-carrier protein] reductase: fabG, XBW1_1580, yjgI.
Step 23: (3R)-3-Hydroxytetradecanoyl-[acyl-carrier protein] => trans-Tetradec-2-enoyl-[acp]. (3R)-3-Hydroxytetradecanoyl-[acyl-carrier protein] <=> trans-Tetradec-2-enoyl-[acp] + H2O (R04568, EC 4.2.1.59). Catalysed by 3-hydroxyacyl-[acyl-carrier protein] dehydratase / trans-2-decenoyl-[acyl-carrier protein] isomerase: fabA; 3-hydroxyacyl-[acyl-carrier-protein] dehydratase: XBW1_3967, XBW1_3968, fabZ.
Step 24: trans-Tetradec-2-enoyl-[acp] => Tetradecanoyl-[acp]. Tetradecanoyl-[acp] + NAD+ <=> trans-Tetradec-2-enoyl-[acp] + NADH + H+ (R04966, EC 1.3.1.9). Catalysed by enoyl-[acyl-carrier protein] reductase I: fabI. Alternatively: Tetradecanoyl-[acp] + NADP+ <=> trans-Tetradec-2-enoyl-[acp] + NADPH + H+ (R04967, EC 1.3.1.10). Catalysed by enoyl-[acyl-carrier protein] reductase I: fabI.
Step 25: Tetradecanoyl-[acp] + Malonyl-[acyl-carrier protein] => 3-Oxohexadecanoyl-[acp]. Tetradecanoyl-[acp] + Malonyl-[acyl-carrier protein] <=> 3-Oxohexadecanoyl-[acp] + CO2 + Acyl-carrier protein (R04968, EC 2.3.1.179, 2.3.1.41). Catalysed by 3-oxoacyl-[acyl-carrier-protein] synthase I: XBW1_0619, fabB; 3-oxoacyl-[acyl-carrier-protein] synthase II: XBW1_0616, fabF, XBW1_3737, XBW1_3971, XBW1_4764.
Step 26: 3-Oxohexadecanoyl-[acp] => (3R)-3-Hydroxypalmitoyl-[acyl-carrier protein]. (3R)-3-Hydroxypalmitoyl-[acyl-carrier protein] + NADP+ <=> 3-Oxohexadecanoyl-[acp] + NADPH + H+ (R04543, EC 1.1.1.100). Catalysed by 3-oxoacyl-[acyl-carrier protein] reductase: fabG, XBW1_1580, yjgI.
Step 27: (3R)-3-Hydroxypalmitoyl-[acyl-carrier protein] => trans-Hexadec-2-enoyl-[acp]. (3R)-3-Hydroxypalmitoyl-[acyl-carrier protein] <=> trans-Hexadec-2-enoyl-[acp] + H2O (R04544, EC 4.2.1.59). Catalysed by 3-hydroxyacyl-[acyl-carrier protein] dehydratase / trans-2-decenoyl-[acyl-carrier protein] isomerase: fabA; 3-hydroxyacyl-[acyl-carrier-protein] dehydratase: XBW1_3967, XBW1_3968, fabZ.
Step 28: trans-Hexadec-2-enoyl-[acp] => Hexadecanoyl-[acp]. Hexadecanoyl-[acp] + NAD+ <=> trans-Hexadec-2-enoyl-[acp] + NADH + H+ (R04969, EC 1.3.1.9). Catalysed by enoyl-[acyl-carrier protein] reductase I: fabI. Alternatively: Hexadecanoyl-[acp] + NADP+ <=> trans-Hexadec-2-enoyl-[acp] + NADPH + H+ (R04970, EC 1.3.1.10). Catalysed by enoyl-[acyl-carrier protein] reductase I: fabI.

Reaction sequence 2 (genes listed for only part of it):
Step 1: Palmitoyl-CoA => trans-Hexadec-2-enoyl-CoA. Palmitoyl-CoA + FAD <=> trans-Hexadec-2-enoyl-CoA + FADH2 (R01279, EC 1.3.3.6, 1.3.99.-). Catalysed by acyl-CoA oxidase: XBW1_2150; acyl-CoA dehydrogenase: fadE (XBW1_3680).
Step 2: trans-Hexadec-2-enoyl-CoA <=> (S)-3-Hydroxyhexadecanoyl-CoA. (S)-3-Hydroxyhexadecanoyl-CoA <=> trans-Hexadec-2-enoyl-CoA + H2O (R04738, EC 4.2.1.17). Catalysed by enoyl-CoA hydratase: paaF (XBW1_0159); 3-hydroxyacyl-CoA dehydrogenase / enoyl-CoA hydratase / 3-hydroxybutyryl-CoA epimerase: fadJ (XBW1_1859); 3-hydroxyacyl-CoA dehydrogenase / enoyl-CoA hydratase / 3-hydroxybutyryl-CoA epimerase / enoyl-CoA isomerase: fadB (XBW1_4065).
Step 3: (S)-3-Hydroxyhexadecanoyl-CoA <=> 3-Oxopalmitoyl-CoA. (S)-3-Hydroxyhexadecanoyl-CoA + NAD+ <=> 3-Oxopalmitoyl-CoA + NADH + H+ (R04737, EC 1.1.1.35). Catalysed by 3-hydroxyacyl-CoA dehydrogenase / enoyl-CoA hydratase / 3-hydroxybutyryl-CoA epimerase: fadJ; 3-hydroxyacyl-CoA dehydrogenase / enoyl-CoA hydratase / 3-hydroxybutyryl-CoA epimerase / enoyl-CoA isomerase: fadB.
Step 4: 3-Oxopalmitoyl-CoA <=> Tetradecanoyl-CoA + Acetyl-CoA. Tetradecanoyl-CoA + Acetyl-CoA <=> CoA + 3-Oxopalmitoyl-CoA (R03991, EC 2.3.1.16). Catalysed by acetyl-CoA acyltransferase: fadI (XBW1_1858), fadA (XBW1_4066).
Step 5: Tetradecanoyl-CoA => trans-Tetradec-2-enoyl-CoA. Tetradecanoyl-CoA + FAD <=> trans-Tetradec-2-enoyl-CoA + FADH2 (R03990, EC 1.3.3.6, 1.3.99.-). Catalysed by acyl-CoA oxidase: XBW1_2150; acyl-CoA dehydrogenase: fadE.
Step 6: trans-Tetradec-2-enoyl-CoA <=> (S)-3-Hydroxytetradecanoyl-CoA. (S)-3-Hydroxytetradecanoyl-CoA <=> trans-Tetradec-2-enoyl-CoA + H2O (R04740, EC 4.2.1.17). Catalysed by enoyl-CoA hydratase: paaF; 3-hydroxyacyl-CoA dehydrogenase / enoyl-CoA hydratase / 3-hydroxybutyryl-CoA epimerase: fadJ; 3-hydroxyacyl-CoA dehydrogenase / enoyl-CoA hydratase / 3-hydroxybutyryl-CoA epimerase / enoyl-CoA isomerase: fadB.
Step 7: (S)-3-Hydroxytetradecanoyl-CoA <=> 3-Oxotetradecanoyl-CoA. (S)-3-Hydroxytetradecanoyl-CoA + NAD+ <=> 3-Oxotetradecanoyl-CoA + NADH (R04739, EC 1.1.1.35). Catalysed by 3-hydroxyacyl-CoA dehydrogenase / enoyl-CoA hydratase / 3-hydroxybutyryl-CoA epimerase: fadJ; 3-hydroxyacyl-CoA dehydrogenase / enoyl-CoA hydratase / 3-hydroxybutyryl-CoA epimerase / enoyl-CoA isomerase: fadB.
Step 8: 3-Oxotetradecanoyl-CoA <=> Lauroyl-CoA + Acetyl-CoA. Lauroyl-CoA + Acetyl-CoA <=> CoA + 3-Oxotetradecanoyl-CoA (R03858, EC 2.3.1.16). Catalysed by acetyl-CoA acyltransferase: fadI, fadA.
Step 9: Lauroyl-CoA => 2-trans-Dodecenoyl-CoA. Lauroyl-CoA + FAD <=> 2-trans-Dodecenoyl-CoA + FADH2 (R03857, EC 1.3.3.6, 1.3.99.-). Catalysed by acyl-CoA oxidase: XBW1_2150; acyl-CoA dehydrogenase: fadE.
Step 10: 2-trans-Dodecenoyl-CoA <=> (S)-3-Hydroxydodecanoyl-CoA. (S)-3-Hydroxydodecanoyl-CoA <=> 2-trans-Dodecenoyl-CoA + H2O (R04170, EC 4.2.1.17). Catalysed by enoyl-CoA hydratase: paaF; 3-hydroxyacyl-CoA dehydrogenase / enoyl-CoA hydratase / 3-hydroxybutyryl-CoA epimerase: fadJ; 3-hydroxyacyl-CoA dehydrogenase / enoyl-CoA hydratase / 3-hydroxybutyryl-CoA epimerase / enoyl-CoA isomerase: fadB.
Step 11: (S)-3-Hydroxydodecanoyl-CoA <=> 3-Oxododecanoyl-CoA. (S)-3-Hydroxydodecanoyl-CoA + NAD+ <=> 3-Oxododecanoyl-CoA + NADH + H+ (R04741, EC 1.1.1.35). Catalysed by 3-hydroxyacyl-CoA dehydrogenase / enoyl-CoA hydratase / 3-hydroxybutyryl-CoA epimerase: fadJ; 3-hydroxyacyl-CoA dehydrogenase / enoyl-CoA hydratase / 3-hydroxybutyryl-CoA epimerase / enoyl-CoA isomerase: fadB.
Step 12: 3-Oxododecanoyl-CoA <=> Decanoyl-CoA + Acetyl-CoA. Decanoyl-CoA + Acetyl-CoA <=> CoA + 3-Oxododecanoyl-CoA (R04742, EC 2.3.1.16). Catalysed by acetyl-CoA acyltransferase: fadI, fadA.
Step 13: Decanoyl-CoA => trans-Dec-2-enoyl-CoA. Decanoyl-CoA + FAD <=> trans-Dec-2-enoyl-CoA + FADH2 (R04754, EC 1.3.3.6, 1.3.99.-). Catalysed by acyl-CoA oxidase: XBW1_2150; acyl-CoA dehydrogenase: fadE.
Step 14: trans-Dec-2-enoyl-CoA <=> (S)-Hydroxydecanoyl-CoA. (S)-Hydroxydecanoyl-CoA <=> trans-Dec-2-enoyl-CoA + H2O (R04744, EC 4.2.1.17). Catalysed by enoyl-CoA hydratase: paaF; 3-hydroxyacyl-CoA dehydrogenase / enoyl-CoA hydratase / 3-hydroxybutyryl-CoA epimerase: fadJ; 3-hydroxyacyl-CoA dehydrogenase / enoyl-CoA hydratase / 3-hydroxybutyryl-CoA epimerase / enoyl-CoA isomerase: fadB.
Step 15: (S)-Hydroxydecanoyl-CoA <=> 3-Oxodecanoyl-CoA. Reaction R04743. No gene is listed for this step.
Step 16: 3-Oxodecanoyl-CoA <=> Octanoyl-CoA + Acetyl-CoA. Octanoyl-CoA + Acetyl-CoA <=> CoA + 3-Oxodecanoyl-CoA (R03778, EC 2.3.1.16). Catalysed by acetyl-CoA acyltransferase: fadI, fadA.
Step 17: Octanoyl-CoA => trans-Oct-2-enoyl-CoA. Octanoyl-CoA + FAD <=> trans-Oct-2-enoyl-CoA + FADH2 (R03777, EC 1.3.3.6, 1.3.99.-). Catalysed by acyl-CoA oxidase: XBW1_2150; acyl-CoA dehydrogenase: fadE.
Step 18: trans-Oct-2-enoyl-CoA <=> (S)-3-Hydroxyoctanoyl-CoA. (S)-3-Hydroxyoctanoyl-CoA <=> trans-Oct-2-enoyl-CoA + H2O (R04746, EC 4.2.1.17). Catalysed by enoyl-CoA hydratase: paaF; 3-hydroxyacyl-CoA dehydrogenase / enoyl-CoA hydratase / 3-hydroxybutyryl-CoA epimerase: fadJ; 3-hydroxyacyl-CoA dehydrogenase / enoyl-CoA hydratase / 3-hydroxybutyryl-CoA epimerase / enoyl-CoA isomerase: fadB.
Step 19: (S)-3-Hydroxyoctanoyl-CoA <=> 3-Oxooctanoyl-CoA. (S)-3-Hydroxyoctanoyl-CoA + NAD+ <=> 3-Oxooctanoyl-CoA + NADH + H+ (R04745, EC 1.1.1.35). Catalysed by 3-hydroxyacyl-CoA dehydrogenase / enoyl-CoA hydratase / 3-hydroxybutyryl-CoA epimerase: fadJ; 3-hydroxyacyl-CoA dehydrogenase / enoyl-CoA hydratase / 3-hydroxybutyryl-CoA epimerase / enoyl-CoA isomerase: fadB.
Step 20: 3-Oxooctanoyl-CoA <=> Hexanoyl-CoA + Acetyl-CoA. Hexanoyl-CoA + Acetyl-CoA <=> CoA + 3-Oxooctanoyl-CoA (R04747, EC 2.3.1.16). Catalysed by acetyl-CoA acyltransferase: fadI, fadA.
Step 21: Hexanoyl-CoA => trans-Hex-2-enoyl-CoA. Hexanoyl-CoA + FAD <=> trans-Hex-2-enoyl-CoA + FADH2 (R04751, EC 1.3.3.6, 1.3.99.-). Catalysed by acyl-CoA oxidase: XBW1_2150; acyl-CoA dehydrogenase: fadE.
Step 22: trans-Hex-2-enoyl-CoA <=> (S)-Hydroxyhexanoyl-CoA. (S)-Hydroxyhexanoyl-CoA <=> trans-Hex-2-enoyl-CoA + H2O (R04749, EC 4.2.1.17). Catalysed by enoyl-CoA hydratase: paaF; 3-hydroxyacyl-CoA dehydrogenase / enoyl-CoA hydratase / 3-hydroxybutyryl-CoA epimerase: fadJ; 3-hydroxyacyl-CoA dehydrogenase / enoyl-CoA hydratase / 3-hydroxybutyryl-CoA epimerase / enoyl-CoA isomerase: fadB.
Step 23: (S)-Hydroxyhexanoyl-CoA <=> 3-Oxohexanoyl-CoA. (S)-Hydroxyhexanoyl-CoA + NAD+ <=> 3-Oxohexanoyl-CoA + NADH + H+ (R04748, EC 1.1.1.35). Catalysed by 3-hydroxyacyl-CoA dehydrogenase / enoyl-CoA hydratase / 3-hydroxybutyryl-CoA epimerase: fadJ; 3-hydroxyacyl-CoA dehydrogenase / enoyl-CoA hydratase / 3-hydroxybutyryl-CoA epimerase / enoyl-CoA isomerase: fadB.
Step 24: 3-Oxohexanoyl-CoA <=> Butanoyl-CoA + Acetyl-CoA. Acetyl-CoA + Butanoyl-CoA <=> CoA + 3-Oxohexanoyl-CoA (R01177, EC 2.3.1.16). Catalysed by acetyl-CoA acyltransferase: fadI, fadA.
Step 25: Butanoyl-CoA <=> Crotonoyl-CoA. Butanoyl-CoA + FAD <=> FADH2 + Crotonoyl-CoA (R01175, EC 1.3.3.6, 1.3.99.-). Catalysed by acyl-CoA oxidase: XBW1_2150; acyl-CoA dehydrogenase: fadE.
Step 26: Crotonoyl-CoA <=> (S)-3-Hydroxybutanoyl-CoA. (S)-3-Hydroxybutanoyl-CoA <=> Crotonoyl-CoA + H2O (R03026, EC 4.2.1.17). Catalysed by enoyl-CoA hydratase: paaF; 3-hydroxyacyl-CoA dehydrogenase / enoyl-CoA hydratase / 3-hydroxybutyryl-CoA epimerase: fadJ; 3-hydroxyacyl-CoA dehydrogenase / enoyl-CoA hydratase / 3-hydroxybutyryl-CoA epimerase / enoyl-CoA isomerase: fadB.
Step 27: (S)-3-Hydroxybutanoyl-CoA <=> Acetoacetyl-CoA. (S)-3-Hydroxybutanoyl-CoA + NAD+ <=> Acetoacetyl-CoA + NADH + H+ (R01975, EC 1.1.1.35). Catalysed by 3-hydroxyacyl-CoA dehydrogenase / enoyl-CoA hydratase / 3-hydroxybutyryl-CoA epimerase: fadJ; 3-hydroxyacyl-CoA dehydrogenase / enoyl-CoA hydratase / 3-hydroxybutyryl-CoA epimerase / enoyl-CoA isomerase: fadB.
Step 28: Acetoacetyl-CoA <=> Acetyl-CoA. 2 Acetyl-CoA <=> CoA + Acetoacetyl-CoA (R00238, EC 2.3.1.16). Catalysed by acetyl-CoA acyltransferase: fadI, fadA.

Reaction sequence 3 (genes listed for only part of it):
Step 1: Acetyl-CoA => Malonyl-CoA. ATP + Acetyl-CoA + HCO3- <=> ADP + Orthophosphate + Malonyl-CoA (R00742, EC 6.4.1.2). Catalysed by acetyl-CoA carboxylase, biotin carboxylase subunit: accC (XBW1_0532); acetyl-CoA carboxylase carboxyl transferase subunit alpha: accA (XBW1_4156); acetyl-CoA carboxylase carboxyl transferase subunit beta: accD (XBW1_3117); acetyl-CoA carboxylase biotin carboxyl carrier protein: accB (XBW1_0533); acetyl-CoA/propionyl-CoA/long-chain acyl-CoA carboxylase, biotin carboxylase, biotin carboxyl carrier protein: bccA (XBW1_0450).
Step 2: Malonyl-CoA => Malonyl-[acyl-carrier protein]. Malonyl-CoA + Acyl-carrier protein <=> CoA + Malonyl-[acyl-carrier protein] (R01626, EC 2.3.1.39). Catalysed by [acyl-carrier-protein] S-malonyltransferase: fabD (XBW1_2490), XBW1_2561.
Step 3: From the substrate of step 1: Acetyl-CoA => Acetyl-[acyl-carrier protein]. Reaction R01624. No gene is listed for this step.
Step 4: Acetyl-[acyl-carrier protein] + Malonyl-[acyl-carrier protein] => Acetoacetyl-[acp]. Reaction R04355 (XBW1_0619, fabB, XBW1_0616, fabF, XBW1_3737, XBW1_3971, XBW1_4764), as in step 1 of reaction sequence 1.
* Alternative to steps 3-4: Acetyl-CoA + Malonyl-[acyl-carrier protein] => Acetoacetyl-[acp]. Acetyl-CoA + Malonyl-[acyl-carrier protein] <=> Acetoacetyl-[acp] + CoA + CO2 (R10707, EC 2.3.1.180). Catalysed by 3-oxoacyl-[acyl-carrier-protein] synthase III: fabH (XBW1_2491), XBW1_4098, XBW1_4099; acetoacetyl-[acyl-carrier protein] synthase: XBW1_4094.

Further reactions:
* (6Z,9Z,12Z,15Z,18Z,21Z)-Tetracosahexaenoyl-CoA => (2E,6Z,9Z,12Z,15Z,18Z,21Z)-Tetracosaheptaenoyl-CoA. (6Z,9Z,12Z,15Z,18Z,21Z)-Tetracosahexaenoyl-CoA + Oxygen <=> (2E,6Z,9Z,12Z,15Z,18Z,21Z)-Tetracosaheptaenoyl-CoA + Hydrogen peroxide (R07934, EC 1.3.3.6). Catalysed by acyl-CoA oxidase: XBW1_2150.
* (6Z,9Z,12Z,15Z,18Z)-Tetracosapentaenoyl-CoA => (2E,6Z,9Z,12Z,15Z,18Z)-Tetracosahexaenoyl-CoA. (6Z,9Z,12Z,15Z,18Z)-Tetracosapentaenoyl-CoA + Oxygen <=> (2E,6Z,9Z,12Z,15Z,18Z)-Tetracosahexaenoyl-CoA + Hydrogen peroxide (R07950, EC 1.3.3.6). Catalysed by acyl-CoA oxidase: XBW1_2150.
* Hexadecanoic acid => Palmitoyl-CoA. ATP + Hexadecanoic acid + CoA <=> AMP + Palmitoyl-CoA + Diphosphate (R01280, EC 6.2.1.3). Catalysed by long-chain-fatty-acid---CoA ligase: fadD (XBW1_1961), XBW1_3924.
* Hexadecanoyl-[acp] => 3-Oxostearoyl-[acp]. Hexadecanoyl-[acp] + Malonyl-[acyl-carrier protein] <=> 3-Oxostearoyl-[acp] + Acyl-carrier protein + CO2 (R07762, EC 2.3.1.179, 2.3.1.41). Catalysed by 3-oxoacyl-[acyl-carrier-protein] synthase I: XBW1_0619, fabB; 3-oxoacyl-[acyl-carrier-protein] synthase II: XBW1_0616, fabF, XBW1_3737, XBW1_3971, XBW1_4764.
* 3-Oxostearoyl-[acp] => (3R)-3-Hydroxyoctadecanoyl-[acyl-carrier protein]. 3-Oxostearoyl-[acp] + NADPH + H+ <=> (3R)-3-Hydroxyoctadecanoyl-[acyl-carrier protein] + NADP+ (R07763, EC 1.1.1.100). Catalysed by 3-oxoacyl-[acyl-carrier protein] reductase: fabG, XBW1_1580, yjgI.
* (3R)-3-Hydroxyoctadecanoyl-[acyl-carrier protein] => (2E)-Octadecenoyl-[acp]. (3R)-3-Hydroxyoctadecanoyl-[acyl-carrier protein] <=> (2E)-Octadecenoyl-[acp] + H2O (R07764, EC 2.3.1.-, 4.2.1.-). Catalysed by 3-hydroxyacyl-[acyl-carrier-protein] dehydratase: XBW1_3967, XBW1_3968, fabZ.
* (2E)-Octadecenoyl-[acp] => Octadecanoyl-[acyl-carrier protein]. (2E)-Octadecenoyl-[acp] + NADH + H+ <=> Octadecanoyl-[acyl-carrier protein] + NAD+ (R07765, EC 1.3.1.9). Catalysed by enoyl-[acyl-carrier protein] reductase I: fabI.

This pathway is Fatty acid metabolism - Xenorhabdus bovienii CS03.
KEGG pathway xbv01212
Class: Pathway map

Modules complete in this genome:
* beta-Oxidation, acyl-CoA synthesis (M00086)
* Fatty acid biosynthesis, initiation (M00082)
* Fatty acid biosynthesis, elongation (M00083)
* beta-Oxidation (M00087)
